Stanieria-Cyanosphaera (paromita98/RECONSTRUCTION-OF-GENOME-SCALE-METABOLIC-MODEL): gamma-hexachlorocyclohexane degradation
Organism: Stanieria cyanosphaera
3 reactions and 2 genes.

1. 3-oxoadipate:NAD+ oxidoreductase (rxn02141_c0), EC 1.3.1.32
   H+ + NADH + Maleylacetate -> NAD + 3-Oxoadipate  (cytosol)
   Genes: NC_019748_1_2866264_2867790 or NC_019748_1_561529_562899

2. 3-oxoadipate:NADP+ oxidoreductase (rxn02142_c0), EC 1.3.1.32
   H+ + NADPH + Maleylacetate -> NADP + 3-Oxoadipate  (cytosol)
   Genes: NC_019748_1_2866264_2867790 or NC_019748_1_561529_562899

3. maleylacetate reductase (rxn16086_c0), EC 1.3.1.32
   H+ + NADH + 5-Methylmaleylacetate -> NAD + 2-Methyl-3-oxoadipate  (cytosol)
   Genes: NC_019748_1_2866264_2867790 or NC_019748_1_561529_562899

Genes: NC_019748_1_2866264_2867790, NC_019748_1_561529_562899